Ubiquinone synthesis in Homo sapiens
Subsystem of blankName (saracardoso/Metabolic_Models), a genome-scale metabolic model of Homo sapiens. It holds 10 reactions and 3 genes.

- 4-hydroxyphenylpyruvate + H+ + NADH → NAD+ + 4-hydroxyphenyllactate in the mitochondria. 3- (4-Hydroxyphenyl-)Lactate Formation, no gene assigned. PMID 11583838, 12232327. Closed in the default model.
- 4-hydroxyphenyllactate → H2O + 4-coumarate in the mitochondria. 4-Hydroxycinnamate Formation, no gene assigned. PMID 11583838, 12232327. Closed in the default model.
- ATP + CoA + 4-coumarate → AMP + PPi + 4-coumaroyl-CoA in the mitochondria. P-Coumaroyl Coenzyme A Formation (EC 6.2.1.12), no gene assigned. PMID 11583838, 12232327. Closed in the default model.
- CoA + H2O + NAD+ + 4-coumaroyl-CoA → acetyl-CoA + H+ + NADH + 4-hydroxybenzoyl-CoA in the mitochondria. 4-Hydroxybenzoyl Coenzyme A Formation, no gene assigned. PMID 11583838, 12232327. Closed in the default model.
- H2O + 4-hydroxybenzoyl-CoA → 4-hydroxybenzoate + CoA + H+ in the mitochondria. 4-Hydroxybenzoate Formation, no gene assigned. PMID 11583838, 12232327. Closed in the default model.
- 3-decaprenyl-4-hydroxybenzoate + H+ + NADH + O2 → 3,4-dihydroxy-5-all-trans-decaprenylbenzoate + H2O + NAD+ in the mitochondria. Hydroxylation of 3-Decaprenyl-4-Hydroxybenzoate (NADH), no gene assigned. PMID 11051212. Closed in the default model.
- 2-methoxy-6-(all-trans-decaprenyl)phenol + O2 → H2O + 2-Decaprenyl-6-Methoxy-1,4-Benzoquinone in the mitochondria. Ubiquinone Biosynthesis Monooxgenase Coq6, encoded by COQ6. PMID 11051212, 1965190, 7380842.
- SAM + 2-Decaprenyl-6-Methoxy-1,4-Benzoquinone → H+ + SAH + 2-Decaprenyl-6-Methoxy-3-Methyl-1,4-Benzoquinone in the mitochondria. Ubiquinone Biosynthesis Methyltransferase Coq5, no gene assigned. PMID 10777520, 1965190, 7380842.
- H+ + NADPH + O2 + 2-Decaprenyl-6-Methoxy-3-Methyl-1,4-Benzoquinone → H2O + NADP+ + 2-Decaprenyl-5-Hydroxy-6-Methoxy-3-Methyl-1,4-Benzoquinone in the mitochondria. Ubiquinone Biosynthesis Coq7 (EC 3.1.1.1), encoded by COQ7. PMID 11051212, 1965190, 7380842.
- SAM + 2-Decaprenyl-5-Hydroxy-6-Methoxy-3-Methyl-1,4-Benzoquinone → H+ + SAH + ubiquinone in the mitochondria. Methyltransferase Coq3, encoded by COQ3. PMID 10777520, 11051212, 1965190, 7380842.

Genes: COQ3, COQ6, COQ7